EMBL GEMs Eubacterium limosum ATCC 8486: Cofactor and Prosthetic Group Biosynthesis
Organism: Eubacterium limosum ATCC 8486
112 reactions and 87 genes.
The model file names no subsystems; reactions are grouped by the subsystem or pathway that their identifiers have in BiGG, VMH, KEGG or MetaCyc, so a group may be only a fragment of its pathway.

- Apoprotein + Coenzyme A → Acyl carrier protein + H+ + Adenosine 3',5'-bisphosphate in the cytosol. Acyl-carrier protein synthase (EC 2.7.8.7), encoded by WP_081571098.1.
- Chorismate + L-Glutamine → 4-amino-4-deoxychorismate + L-Glutamate in the cytosol. 4-amino-4-deoxychorismate synthase (EC 2.6.1.85), encoded by pabB and B2M23_RS13025.
- 4-amino-4-deoxychorismate → 4-Aminobenzoate + H+ + Pyruvate in the cytosol. 4-aminobenzoate synthase (EC 4.1.3.38), encoded by B2M23_RS13035 or mltG.
- Glyceraldehyde 3-phosphate + H+ + Pyruvate → CO2 + 1-deoxy-D-xylulose 5-phosphate in the cytosol. 1-deoxy-D-xylulose 5-phosphate synthase (EC 2.2.1.7), no gene assigned.
- 1-deoxy-D-xylulose 5-phosphate + H+ + Nicotinamide adenine dinucleotide phosphate - reduced → 2-C-methyl-D-erythritol 4-phosphate + Nicotinamide adenine dinucleotide phosphate in the cytosol. 1-deoxy-D-xylulose reductoisomerase (EC 1.1.1.267), encoded by B2M23_RS15405.
- 2-C-methyl-D-erythritol 4-phosphate + CTP + H+ → 4-(cytidine 5'-diphospho)-2-C-methyl-D-erythritol + Diphosphate in the cytosol. 2-C-methyl-D-erythritol 4-phosphate cytidylyltransferase (EC 2.7.7.60), encoded by ispD.
- 4-(cytidine 5'-diphospho)-2-C-methyl-D-erythritol + ATP → 2-phospho-4-(cytidine 5'-diphospho)-2-C-methyl-D-erythritol + ADP + H+ in the cytosol. 4-(cytidine 5'-diphospho)-2-C-methyl-D-erythritol kinase (EC 2.7.1.148), encoded by ispE.
- 2-phospho-4-(cytidine 5'-diphospho)-2-C-methyl-D-erythritol → 2-C-methyl-D-erythritol 2,4-cyclodiphosphate + CMP in the cytosol. 2-C-methyl-D-erythritol 2,4-cyclodiphosphate synthase (EC 4.6.1.12), encoded by ispF.
- 2-C-methyl-D-erythritol 2,4-cyclodiphosphate + Nicotinamide adenine dinucleotide - reduced → 1-hydroxy-2-methyl-2-(E)-butenyl 4-diphosphate + H2O + Nicotinamide adenine dinucleotide in the cytosol. 2C-methyl-D-erythritol 2,4 cyclodiphosphate dehydratase, encoded by B2M23_RS13260 or ispG.
- H+ + 1-hydroxy-2-methyl-2-(E)-butenyl 4-diphosphate + Nicotinamide adenine dinucleotide - reduced → Dimethylallyl diphosphate + H2O + Nicotinamide adenine dinucleotide in the cytosol. 1-hydroxy-2-methyl-2-(E)-butenyl 4-diphosphate reductase (dmpp) (EC 1.17.1.2), encoded by B2M23_RS19185.
- Dimethylallyl diphosphate + Isopentenyl diphosphate → Geranyl diphosphate + Diphosphate in the cytosol. Dimethylallyltranstransferase (EC 2.5.1.1), encoded by B2M23_RS08965.
- Geranyl diphosphate + Isopentenyl diphosphate → Farnesyl diphosphate + Diphosphate in the cytosol. Geranyltranstransferase (EC 2.5.1.10), encoded by B2M23_RS13150 or B2M23_RS08965.
- Farnesyl diphosphate + 5 Isopentenyl diphosphate → All-trans-Octaprenyl diphosphate + 5 Diphosphate in the cytosol. Octaprenyl pyrophosphate synthase (EC 2.5.1.90), no gene assigned.
- 1,4-Dihydroxy-2-naphthoate + All-trans-Octaprenyl diphosphate → 2-Demethylmenaquinone 8 + CO2 + H+ + Diphosphate in the cytosol. 1,4-dihydroxy-2-naphthoate octaprenyltransferase, no gene assigned.
- 2-Demethylmenaquinone 8 + S-Adenosyl-L-methionine → S-Adenosyl-L-homocysteine + H+ + Menaquinone 8 in the cytosol. S-adenosylmethione:2-demethylmenaquinone methyltransferase, encoded by B2M23_RS19545.
- L-Aspartate + Menaquinone 8 → H+ + Iminoaspartate + Menaquinol 8 in the cytosol. L-aspartate oxidase, encoded by B2M23_RS13985.
- Dihydroxyacetone phosphate + Iminoaspartate → 2 H2O + Phosphate + Quinolinate in the cytosol. Quinolinate synthase (EC 2.5.1.72), encoded by nadA.
- 2 H+ + 5-Phospho-alpha-D-ribose 1-diphosphate + Quinolinate → CO2 + Nicotinate D-ribonucleotide + Diphosphate in the cytosol. Nicotinate-nucleotide diphosphorylase (carboxylating) (EC 2.4.2.19), encoded by nadC.
- Farnesyl diphosphate + 8 Isopentenyl diphosphate → 8 Diphosphate + Undecaprenyl diphosphate in the cytosol. Undecaprenyl diphosphate synthase (EC 2.5.1, 2.5.1.31, 2.5.1.), encoded by B2M23_RS15030.
- H+ + 1-hydroxy-2-methyl-2-(E)-butenyl 4-diphosphate + Nicotinamide adenine dinucleotide - reduced → H2O + Isopentenyl diphosphate + Nicotinamide adenine dinucleotide in the cytosol. 1-hydroxy-2-methyl-2-(E)-butenyl 4-diphosphate reductase (ipdp) (EC 1.17.1.2), encoded by B2M23_RS19185.
- 1-deoxy-D-xylulose 5-phosphate + Nicotinamide adenine dinucleotide + O-Phospho-4-hydroxy-L-threonine → CO2 + H+ + 2 H2O + Nicotinamide adenine dinucleotide - reduced + Pyridoxine 5'-phosphate + Phosphate in the cytosol. Pyridoxine 5'-phosphate synthase, encoded by pdxA.
- O2 + Pyridoxine 5'-phosphate → Hydrogen peroxide + Pyridoxal 5'-phosphate in the cytosol. Pyridoxine 5'-phosphate oxidase (EC 1.4.3.5), encoded by B2M23_RS19885.
- D-Alanine + Pyridoxal 5'-phosphate → Pyridoxamine 5'-phosphate + Pyruvate in the cytosol. D-alanine transaminase, no gene assigned.
- H2O + Pyridoxamine 5'-phosphate → Phosphate + Pyridoxamine in the cytosol. Hypothetical enyme (EC 3.1.3.74), encoded by WP_013380153.1 or B2M23_RS03280.
- ATP + Pyridoxamine → ADP + H+ + Pyridoxamine 5'-phosphate in the cytosol. Pyridoxamine kinase (EC 2.7.1.35), encoded by B2M23_RS18355.
- H2O + O2 + Pyridoxamine 5'-phosphate → Hydrogen peroxide + Ammonium + Pyridoxal 5'-phosphate in the cytosol. Pyridoxamine 5'-phosphate oxidase (EC 1.4.3.5), encoded by B2M23_RS19885.
- H2O + Pyridoxal 5'-phosphate → Phosphate + Pyridoxal in the cytosol. Pyridoxal 5-phosphate phosphatase (EC 3.1.3.74), encoded by WP_013380153.1 or B2M23_RS07340 or B2M23_RS02425 or B2M23_RS03280.
- ATP + Pyridoxal → ADP + H+ + Pyridoxal 5'-phosphate in the cytosol. Pyridoxal kinase (EC 2.7.1.35), encoded by B2M23_RS18355.
- H2O + Pyridoxine 5'-phosphate → Phosphate + Pyridoxine in the cytosol. Pyridoxine 5-phosphate phosphatase (EC 3.1.3.74), encoded by WP_013380153.1 or B2M23_RS07340 or B2M23_RS03280.
- ATP + Pyridoxine → ADP + H+ + Pyridoxine 5'-phosphate in the cytosol. Pyridoxine kinase (EC 2.7.1.35), encoded by B2M23_RS18355.
- ATP + L-Cysteine + 1-deoxy-D-xylulose 5-phosphate + L-Tyrosine → 4-Methyl-5-(2-phosphoethyl)-thiazole + L-Alanine + AMP + CO2 + H+ + H2O + Diphosphate + 4-Hydroxy-benzyl alcohol in the cytosol. Thiazole phosphate synthesis, encoded by B2M23_RS11930 or thiS or hydG or (thiI and B2M23_RS05975).
- 2-Methyl-4-amino-5-hydroxymethylpyrimidine diphosphate + 4-Methyl-5-(2-phosphoethyl)-thiazole + H+ → Diphosphate + Thiamin monophosphate in the cytosol. Thiamine-phosphate diphosphorylase (EC 2.5.1.3), encoded by B2M23_RS11940 or thiD or thiE.
- ATP + Thiamin monophosphate → ADP + Thiamine diphosphate in the cytosol. Thiamine-phosphate kinase (EC 2.7.4.16), no gene assigned.
- 2 H2O + Thiamine diphosphate → H+ + 2 Phosphate + Thiamin in the cytosol. Acidphosphatase (EC 3.1.3.2), no gene assigned.
- ATP + Thiamin → ADP + H+ + Thiamin monophosphate in the cytosol. Thiamine kinase (EC 2.7.1.89), encoded by B2M23_RS02995.
- ATP + Dihydropteroate + L-Glutamate → ADP + 7,8-Dihydrofolate + H+ + Phosphate in the cytosol. Dihydrofolate synthase (EC 6.3.2.17), encoded by B2M23_RS00240.
- 7,8-Dihydrofolate + H+ + Nicotinamide adenine dinucleotide phosphate - reduced ⇌ Nicotinamide adenine dinucleotide phosphate + 5,6,7,8-Tetrahydrofolate in the cytosol. Dihydrofolate reductase (EC 1.5.1.3), no gene assigned.
- ATP + L-Glutamate + TRNA (Glu) → AMP + L-Glutamyl-tRNA(Glu) + Diphosphate in the cytosol. Glutamyl-tRNA synthetase (EC 6.1.1.24), encoded by gltX.
- L-Glutamyl-tRNA(Glu) + H+ + Nicotinamide adenine dinucleotide phosphate - reduced → L-Glutamate 1-semialdehyde + Nicotinamide adenine dinucleotide phosphate + TRNA (Glu) in the cytosol. Glutamyl-tRNA reductase (EC 1.2.1.70), encoded by hemA.
- L-Glutamate 1-semialdehyde ⇌ 5-Amino-4-oxopentanoate in the cytosol. Glutamate-1-semialdehyde aminotransferase (EC 5.4.3.8), encoded by hemL.
- 2 5-Amino-4-oxopentanoate → H+ + 2 H2O + Porphobilinogen in the cytosol. Porphobilinogen synthase (EC 4.2.1.24), encoded by hemB.
- H2O + 4 Porphobilinogen → Hydroxymethylbilane + 4 Ammonium in the cytosol. Hydroxymethylbilane synthase (EC 4.3.1.8), no gene assigned.
- Hydroxymethylbilane → H2O + Uroporphyrinogen III in the cytosol. Uroporphyrinogen-III synthase (EC 4.2.1.75), encoded by hemC.
- 2 S-Adenosyl-L-methionine + Uroporphyrinogen III → 2 S-Adenosyl-L-homocysteine + Dihydrosirohydrochlorin + H+ in the cytosol. Uroporphyrinogen methyltransferase (EC 2.1.1.107), encoded by hemC or B2M23_RS11515.
- Dihydrosirohydrochlorin + Nicotinamide adenine dinucleotide → H+ + Nicotinamide adenine dinucleotide - reduced + Sirohydrochlorin in the cytosol. Sirohydrochlorin dehydrogenase (NAD) (EC 1.3.1.76), encoded by B2M23_RS11515.
- Fe2+ + Sirohydrochlorin → 3 H+ + Siroheme in the cytosol. Sirohydrochlorin ferrochelatase (EC 4.99.1.4), encoded by B2M23_RS11515.
- L-Glutamate + 2-Oxo-3-hydroxy-4-phosphobutanoate ⇌ 2-Oxoglutarate + O-Phospho-4-hydroxy-L-threonine in the cytosol. O-Phospho-4-hydroxy-L-threonine:2-oxoglutarate aminotransferase (EC 2.6.1.52), encoded by serC.
- H2O + O-Phospho-4-hydroxy-L-threonine → 4-Hydroxy-L-threonine + Phosphate in the cytosol. 4-Hydroxy-L-threonine synthase (EC 4.2.3.1), encoded by thrC.
- 4-Hydroxy-L-threonine + ATP → ADP + H+ + O-Phospho-4-hydroxy-L-threonine in the cytosol. 4-Hydroxy-L-threonine kinase (EC 2.7.1), no gene assigned.
- 5-amino-1-(5-phospho-D-ribosyl)imidazole + H2O + Nicotinamide adenine dinucleotide → 4-Amino-2-methyl-5-phosphomethylpyrimidine + 2 Formate + 3 H+ + Nicotinamide adenine dinucleotide - reduced in the cytosol. 4-amino-2-methyl-5-phosphomethylpyrimidine synthetase, encoded by thiC.
- 4-Amino-2-methyl-5-phosphomethylpyrimidine + ATP → 2-Methyl-4-amino-5-hydroxymethylpyrimidine diphosphate + ADP in the cytosol. Phosphomethylpyrimidine kinase (EC 2.7.4.7), encoded by thiD.
- L-Aspartate + Ubiquinone-8 → H+ + Iminoaspartate + Ubiquinol-8 in the cytosol. L-aspartate oxidase, encoded by B2M23_RS13985.
- L-Aspartate + Fumarate → H+ + Iminoaspartate + Succinate in the cytosol. L-aspartate oxidase (EC 1.5.99), encoded by B2M23_RS13985.
- L-Aspartate + O2 → H+ + Hydrogen peroxide + Iminoaspartate in the cytosol. L-aspartate oxidase (EC 1.4.3.16), encoded by B2M23_RS13985.
- Dethiobiotin + 2 Sulfur ⇌ Biotin + Hydrogen sulfide in the cytosol. Biotin synthase (EC 2.8.1.6), encoded by pylB or hydE.
- S-Adenosyl-L-methionine + Dethiobiotin + Sulfur → Biotin + 5'-Deoxyadenosine + H+ + L-Methionine in the cytosol. Biotin synthase (EC 2.8.1.6), encoded by bioB.
- 5'-Deoxyadenosine + H2O → 5'-deoxyribose + Adenine in the cytosol. 5'-deoxyadenosine nuclosidase, no gene assigned.
- GTP + H2O → Cyclic pyranopterin monophosphate + Diphosphate in the cytosol. Cyclic pyranopterin monophosphate synthase (EC 4.1.99.18), encoded by moaA and WP_038353578.1.
- Cyclic pyranopterin monophosphate + Cu2+ + 2 MoaD Protein with thiocarboxylate → 5 H+ + 2 MoaD Protein with carboxylate + Molybdopterin in the cytosol. Molybdopterin synthase, no gene assigned.
- ATP + H+ + MoaD Protein with carboxylate → MoaD Protein with bound AMP + Diphosphate in the cytosol. Molybdopterin synthase sulfurylase, encoded by B2M23_RS19925.
- IscS with bound sulfur + MoaD Protein with bound AMP + Nicotinamide adenine dinucleotide - reduced → AMP + IscS sulfur acceptor protein + MoaD Protein with thiocarboxylate + Nicotinamide adenine dinucleotide in the cytosol. MoaD sulfuration (nadh, assumed), no gene assigned.
- L-Cysteine + IscS sulfur acceptor protein → L-Alanine + IscS with bound sulfur in the cytosol. ISC Cysteine desulfuration, encoded by nifS.
- [2Fe-1S] desulfurated iron-sulfur cluster + IscS with bound sulfur + IscU scaffold protein → 4 H+ + IscS sulfur acceptor protein + IscU with bound [2Fe-2S] cluster in the cytosol. ISC [2Fe-2S] regeneration, encoded by nifS and WP_052237336.1.
- Flavin adenine dinucleotide reduced + 2 Fe2+ + 2 IscS with bound sulfur + IscU with bound [2Fe-2S] cluster → Flavin adenine dinucleotide oxidized + 6 H+ + 2 IscS sulfur acceptor protein + IscU with two bound [2Fe-2S] clusters in the cytosol. ISC [2Fe-2S] Synthesis II, encoded by nifS and WP_052237336.1.
- Flavin adenine dinucleotide reduced + 2 H+ + IscU with two bound [2Fe-2S] clusters → Flavin adenine dinucleotide oxidized + IscU with bound [4Fe-4S] cluster in the cytosol. ISC [4Fe-4S] Reduction, encoded by WP_052237336.1 or (nifS and WP_052237336.1).
- 4 H+ + IscU with bound [4Fe-4S] cluster → [4Fe-4S] iron-sulfur cluster + IscU scaffold protein in the cytosol. ISC [4Fe-4S] Transfer, encoded by nifS and WP_052237336.1.
- [4Fe-4S] iron-sulfur cluster + 2 S-Adenosyl-L-methionine + H+ + Nicotinamide adenine dinucleotide + Octanoate (protein bound) → [2Fe-2S] iron-sulfur cluster + 2 5'-Deoxyadenosine + 2 Fe2+ + Lipoate (protein bound) + 2 L-Methionine + Nicotinamide adenine dinucleotide - reduced in the cytosol. Lipoate synthase, no gene assigned.
- [2Fe-2S] iron-sulfur cluster + S-Adenosyl-L-methionine + Dethiobiotin → [2Fe-1S] desulfurated iron-sulfur cluster + Biotin + 5'-Deoxyadenosine + H+ + L-Methionine in the cytosol. Biotin synthase, encoded by bioB.
- 4 H+ + IscU with bound [2Fe-2S] cluster → [2Fe-2S] iron-sulfur cluster + IscU scaffold protein in the cytosol. ISC [2Fe-2S] Transfer, encoded by nifS and WP_052237336.1.
- ATP + H+ + Molybdopterin → Adenylated molybdopterin + Diphosphate in the cytosol. Molybdopterin adenylyltransferase (EC 2.7.7.75), encoded by B2M23_RS19930.
- Molybdenum cofactor + Adenylated molybdopterin → AMP + Bis-molybdenum cofactor + Cu2+ in the cytosol. Bis-molybdenum cofactor synthase, encoded by B2M23_RS10870 or B2M23_RS10875.
- Bis-molybdenum cofactor + GTP + H+ → Bis-molybdopterin mono-guanine dinucleotide + Diphosphate in the cytosol. Bis-molybdopterin guanine dinucleotide synthase (single GDP), encoded by B2M23_RS12620.
- Bis-molybdopterin mono-guanine dinucleotide + GTP + H+ → Bis-molybdopterin guanine dinucleotide + Diphosphate in the cytosol. Bis-molybdopterin guanine dinucleotide synthase, encoded by B2M23_RS12620.
- 2 H+ + Molybdate + Adenylated molybdopterin → AMP + Cu2+ + H2O + Molybdenum cofactor in the cytosol. Molybdenum cofactor synthase, encoded by B2M23_RS10870 or B2M23_RS10875.
- D-Ribulose 5-phosphate → 3,4-dihydroxy-2-butanone 4-phosphate + Formate + H+ in the cytosol. 3,4-Dihydroxy-2-butanone-4-phosphate synthase (EC 4.1.99.12), encoded by B2M23_RS18195.
- 4-(1-D-Ribitylamino)-5-aminouracil + 3,4-dihydroxy-2-butanone 4-phosphate → 6,7-Dimethyl-8-(1-D-ribityl)lumazine + 2 H2O + Phosphate in the cytosol. Riboflavin synthase (EC 2.5.1.78), encoded by ribH or (B2M23_RS18200 and ribH).
- 2 6,7-Dimethyl-8-(1-D-ribityl)lumazine → 4-(1-D-Ribitylamino)-5-aminouracil + Riboflavin in the cytosol. Riboflavin synthase (EC 2.5.1.9), encoded by ribH or (B2M23_RS18200 and ribH).
- ATP + Riboflavin → ADP + FMN + H+ in the cytosol. Riboflavin kinase (EC 2.7.1.26), encoded by B2M23_RS01400 or B2M23_RS19040.
- ATP + FMN + H+ → Flavin adenine dinucleotide oxidized + Diphosphate in the cytosol. FMN adenylyltransferase (EC 2.7.7.2), encoded by B2M23_RS19040.
- D-Erythrose 4-phosphate + H2O + Nicotinamide adenine dinucleotide ⇌ 4-Phospho-D-erythronate + 2 H+ + Nicotinamide adenine dinucleotide - reduced in the cytosol. Erythrose 4-phosphate dehydrogenase (EC 1.2.1.72), no gene assigned.
- 4-Phospho-D-erythronate + Nicotinamide adenine dinucleotide ⇌ H+ + Nicotinamide adenine dinucleotide - reduced + 2-Oxo-3-hydroxy-4-phosphobutanoate in the cytosol. Erythronate 4-phosphate (4per) dehydrogenase (EC 1.1.1.290), no gene assigned.
- ATP + GDP → AMP + H+ + Guanosine 3',5'-bis(diphosphate) in the cytosol. GDP diphosphokinase (EC 2.7.6.5), encoded by B2M23_RS08800 or WP_081571313.1.
- H2O + Guanosine 3',5'-bis(diphosphate) → GDP + Diphosphate in the cytosol. Guanosine-3',5'-bis(diphosphate) 3'-diphosphatase (EC 3.1.7.2), encoded by WP_081571313.1.
- Oxidized glutathione + H+ + Nicotinamide adenine dinucleotide phosphate - reduced ⇌ 2 Reduced glutathione + Nicotinamide adenine dinucleotide phosphate in the cytosol. Glutathione oxidoreductase (EC 1.8.1.7), no gene assigned.
- GTP + H2O → 2-Amino-4-hydroxy-6-(erythro-1,2,3-trihydroxypropyl)dihydropteridine triphosphate + Formate + H+ in the cytosol. GTP cyclohydrolase I (EC 3.5.4.16), encoded by folE.
- 2-Amino-4-hydroxy-6-(erythro-1,2,3-trihydroxypropyl)dihydropteridine triphosphate + H2O → Dihydroneopterin monophosphate + H+ + Diphosphate in the cytosol. Dihydroneopterin triphosphate pyrophosphatase (EC 3.6.1.67), encoded by WP_013378588.1 or recQ.
- Dihydroneopterin monophosphate + H2O → Dihydroneopterin + Phosphate in the cytosol. Dihydroneopterin monophosphate dephosphorylase (EC 3.6.1.-), encoded by arsA or recQ.
- GTP + 3 H2O → 2,5-Diamino-6-(ribosylamino)-4-(3H)-pyrimidinone 5'-phosphate + Formate + 2 H+ + Diphosphate in the cytosol. GTP cyclohydrolase II (25drapp) (EC 3.5.4.25), encoded by B2M23_RS18195.
- 2,5-Diamino-6-(ribosylamino)-4-(3H)-pyrimidinone 5'-phosphate + H+ + H2O → 5-Amino-6-(5'-phosphoribosylamino)uracil + Ammonium in the cytosol. Diaminohydroxyphosphoribosylaminopryrimidine deaminase (25drapp) (EC 3.5.4.26), encoded by ribD.
- 5-Amino-6-(5'-phosphoribosylamino)uracil + H+ + Nicotinamide adenine dinucleotide phosphate - reduced → 5-Amino-6-(5'-phosphoribitylamino)uracil + Nicotinamide adenine dinucleotide phosphate in the cytosol. 5-amino-6-(5-phosphoribosylamino)uracil reductase (EC 1.1.1.193), encoded by ribD.
- 5-Amino-6-(5'-phosphoribitylamino)uracil + H2O → 4-(1-D-Ribitylamino)-5-aminouracil + Phosphate in the cytosol. Pyrimidine phosphatase (EC 3.1.3.-), no gene assigned.
- ATP + GTP → AMP + Guanosine 3'-diphosphate 5'-triphosphate + H+ in the cytosol. GTP diphosphokinase (EC 2.7.6.5), encoded by B2M23_RS08800 or WP_038352963.1 or WP_081571313.1.
- Guanosine 3'-diphosphate 5'-triphosphate + H2O → GTP + Diphosphate in the cytosol. Guanosine 3'-diphosphate 5'-triphosphate 3'-diphosphatase (EC 3.1.7.2), encoded by WP_081571313.1.
- 4-Methyl-5-(2-hydroxyethyl)-thiazole + ATP → 4-Methyl-5-(2-phosphoethyl)-thiazole + ADP + H+ in the cytosol. Hydroxyethylthiazole kinase (EC 2.7.1.50), encoded by WP_081571356.1.
- 4-Amino-5-hydroxymethyl-2-methylpyrimidine + ATP → 4-Amino-2-methyl-5-phosphomethylpyrimidine + ADP + H+ in the cytosol. Hydroxymethylpyrimidine kinase (ATP) (EC 2.7.1.49), encoded by B2M23_RS18355 or thiD.
- 3-Methyl-2-oxobutanoate + H2O + 5,10-Methylenetetrahydrofolate → 2-Dehydropantoate + 5,6,7,8-Tetrahydrofolate in the cytosol. 3-methyl-2-oxobutanoate hydroxymethyltransferase (EC 2.1.2.11), encoded by panB.
- 2-Dehydropantoate + H+ + Nicotinamide adenine dinucleotide phosphate - reduced → Nicotinamide adenine dinucleotide phosphate + (R)-Pantoate in the cytosol. 2-dehydropantoate 2-reductase (EC 1.1.1.169), encoded by ilvC or B2M23_RS18140.
- Beta-Alanine + ATP + (R)-Pantoate → AMP + H+ + (R)-Pantothenate + Diphosphate in the cytosol. Pantothenate synthase (EC 6.3.2.1), no gene assigned.
- ATP + (R)-Pantothenate → D-4'-Phosphopantothenate + ADP + H+ in the cytosol. Pantothenate kinase (EC 2.7.1.33), encoded by B2M23_RS07545.
- D-4'-Phosphopantothenate + CTP + L-Cysteine → N-((R)-4-Phosphopantothenoyl)-L-cysteine + CMP + H+ + Diphosphate in the cytosol. Phosphopantothenate-cysteine ligase (EC 6.3.2.5), encoded by coaBC or B2M23_RS06150.
- N-((R)-4-Phosphopantothenoyl)-L-cysteine + H+ → CO2 + Pantetheine 4'-phosphate in the cytosol. Phosphopantothenoylcysteine decarboxylase (EC 4.1.1.36), encoded by coaBC or B2M23_RS06150.
- ATP + H+ + Pantetheine 4'-phosphate → Dephospho-CoA + Diphosphate in the cytosol. Pantetheine-phosphate adenylyltransferase (EC 2.7.7.3), encoded by coaD.
- ATP + Dephospho-CoA → ADP + Coenzyme A + H+ in the cytosol. Dephospho-CoA kinase (EC 2.7.1.24), encoded by coaE.
- H2O + Nicotinamide adenine dinucleotide → AMP + 2 H+ + NMN in the cytosol. NAD diphosphatase (EC 3.6.1.9), encoded by nudC or ligA.
- ATP + H+ + NMN → Nicotinamide adenine dinucleotide + Diphosphate in the cytosol. Nicotinamide-nucleotide adenylyltransferase (EC 2.7.7.18), encoded by nadD.
- ATP + Nicotinamide adenine dinucleotide → ADP + H+ + Nicotinamide adenine dinucleotide phosphate in the cytosol. NAD kinase (EC 2.7.1.23), encoded by WP_038352712.1.
- H2O + Nicotinamide adenine dinucleotide → ADPribose + H+ + Nicotinamide in the cytosol. NAD nucleosidase (EC 3.5.1.-), no gene assigned.
- H2O + Nicotinamide → Nicotinate + Ammonium in the cytosol. Nicotinamidase (EC 3.5.1.19), encoded by B2M23_RS11410.
- ATP + Deamino-NAD+ + Ammonium → AMP + H+ + Nicotinamide adenine dinucleotide + Diphosphate in the cytosol. NAD synthase (nh3) (EC 6.3.1.5), encoded by larE or B2M23_RS06035.
- O-Succinylbenzoyl-CoA → Coenzyme A + 1,4-Dihydroxy-2-naphthoate in the cytosol. Naphthoate synthase (EC 4.1.3.36), no gene assigned.
- ATP + H+ + Octanoate (n-C8:0) → AMP + Octanoate (protein bound) + Diphosphate in the cytosol. Octanoate non-lipoylated apo domain ligase, encoded by lplA.
- ATP + N Ribosylnicotinamide C11H15N2O5 → ADP + H+ + NMN in the cytosol. Ribosylnicotinamide kinase (EC 2.7.1.22), no gene assigned.